Mergem of draft translated to metanetx (mergem v1.1.0) (natJimenez/eukaryo_methods): complex N-linked glycan biosynthesis (plants)
Organism: an organism or community that the file does not name
6 reactions and 10 genes.
The model file names no subsystems; reactions are grouped by the subsystem or pathway that their identifiers have in BiGG, VMH, KEGG or MetaCyc, so a group may be only a fragment of its pathway.

reaction | equation | compartment | EC | gene rule | PMID
MNXR115084: α-1,3-mannosyl-glycoprotein 2-β-N-acetylglucosaminyltransferase | UDP-N-acetyl-α-D-glucosamine + Man5GlcNAc2-[protein] (isomer 5A1,2) -> H+ + Man5GlcNAc3-[protein] + UDP | cytosol | - | gp_EGV__NINE____SIX____FIVE____NINE____TWO______FOUR____SIX______ONE__ | -
MNXR115323: mannosyl-oligosaccharide 1,3-1,6-α-mannosidase | Man5GlcNAc3-[protein] + 2 H2O -> Man3GlcNAc3-[protein] + 2 α-D-mannopyranose | cytosol | - | gp_EGW__ZERO____FOUR____ZERO____THREE____TWO______FOUR____SIX______ONE__ or gp_EGW__ONE____TWO____SEVEN____NINE____EIGHT______FOUR____SIX______ONE__ or gp_EGW__ZERO____FOUR____ZERO____THREE____THREE______FOUR____SIX______ONE__ | -
MNXR143739: α-1,6-mannosyl-glycoprotein 2-β-N-acetylglucosaminyltransferase | UDP-N-acetyl-α-D-glucosamine + Man3GlcNAc3-[protein] -> Man3GlcNAc4-[protein] + UDP + H+ | cytosol | - | gp_EGW__ZERO____NINE____TWO____SIX____FOUR______FOUR____SIX______ONE__ | -
MNXR185061: mannosyl-oligosaccharide 1,3-1,6-α-mannosidase | a β-D-GlcNAc-(1→2)-α-D-Man-(1→3)-[α-D-Man-(1→3)-[α-D-Man-(1→6)]-α-D-Man-(1→6)]-[β-D-Xyl-(1→2)]-β-D-Man-(1→4)-β-D-GlcNAc-(1→4)-α-D-GlcNAc-N-Asn-[protein] + 2 H2O -> a β-D-GlcNAc-(1→2)-α-D-Man-(1→3)-[α-D-Man-(1→6)]-[β-D-Xyl-(1→2)]-β-D-Man-(1→4)-β-D-GlcNAc-(1→4)-β-D-GlcNAc-N-Asn-[protein] + 2 α-D-mannopyranose | cytosol | - | gp_EGW__ZERO____FOUR____ZERO____THREE____TWO______FOUR____SIX______ONE__ or gp_EGW__ONE____TWO____SEVEN____NINE____EIGHT______FOUR____SIX______ONE__ or gp_EGW__ZERO____FOUR____ZERO____THREE____THREE______FOUR____SIX______ONE__ | -
MNXR187066: α-1,6-mannosyl-glycoprotein 2-β-N-acetylglucosaminyltransferase | UDP-N-acetyl-α-D-glucosamine + a β-D-GlcNAc-(1→2)-α-D-Man-(1→3)-[α-D-Man-(1→6)]-[β-D-Xyl-(1→2)]-β-D-Man-(1→4)-β-D-GlcNAc-(1→4)-β-D-GlcNAc-N-Asn-[protein] -> a β-D-GlcNAc-(1→2)-α-D-Man-(1→3)-[β-D-GlcNAc-(1→2)-α-D-Man-(1→6)]-[β-D-Xyl-(1→2)]-β-D-Man-(1→4)-β-D-GlcNAc-(1→4)-β-D-GlcNAc}-N-Asn-[protein] + UDP + H+ | cytosol | - | gp_EGW__ZERO____NINE____TWO____SIX____FOUR______FOUR____SIX______ONE__ | -
MNXR164151: N-acetyl-β-D-glucosaminide β-(1,3)-galactosyltransferase | a β-D-GlcNAc-(1→2)-α-D-Man-(1→3)-[β-D-GlcNAc-(1→2)-α-D-Man-(1→6)]-[β-D-Xyl-(1→2)]-β-D-Man-(1→4)-β-D-GlcNAc-(1→4)-[α-L-Fuc-(1→3)]-β-D-GlcNAc}-N-Asn-[protein] + 2 UDP-α-D-galactose -> a β-D-Gal-(1→3)-β-D-GlcNAc-(1→2)-α-D-Man-(1→3)-[β-D-Gal-(1→3)-β-D-GlcNAc-(1→2)-α-D-Man-(1→6)]-[β-D-Xyl-(1→2)]-β-D-Man-(1→4)-β-D-GlcNAc-(1→4)-[α-L-Fuc-(1→3)]-β-D-GlcNAc-N-Asn-[protein] + 2 UDP + 2 H+ | cytosol | - | gp_EGW__ONE____TWO____NINE____TWO____EIGHT______FOUR____SIX______ONE__ or gp_EGW__ONE____ONE____TWO____TWO____FIVE______FOUR____SIX______ONE__ or gp_EGW__ZERO____FOUR____TWO____EIGHT____ZERO______FOUR____SIX______ONE__ or gp_EGV__NINE____NINE____EIGHT____THREE____SIX______FOUR____SIX______ONE__ or gp_EGV__NINE____SEVEN____FOUR____SIX____EIGHT______FOUR____SIX______ONE__ | -

Genes: gp_EGV__NINE____SIX____FIVE____NINE____TWO______FOUR____SIX______ONE__, gp_EGW__ZERO____NINE____TWO____SIX____FOUR______FOUR____SIX______ONE__, gp_EGW__ZERO____FOUR____ZERO____THREE____TWO______FOUR____SIX______ONE__, gp_EGW__ONE____TWO____SEVEN____NINE____EIGHT______FOUR____SIX______ONE__, gp_EGW__ZERO____FOUR____ZERO____THREE____THREE______FOUR____SIX______ONE__, gp_EGW__ONE____TWO____NINE____TWO____EIGHT______FOUR____SIX______ONE__, gp_EGW__ONE____ONE____TWO____TWO____FIVE______FOUR____SIX______ONE__, gp_EGW__ZERO____FOUR____TWO____EIGHT____ZERO______FOUR____SIX______ONE__, gp_EGV__NINE____NINE____EIGHT____THREE____SIX______FOUR____SIX______ONE__, gp_EGV__NINE____SEVEN____FOUR____SIX____EIGHT______FOUR____SIX______ONE__